Geraniol degradation in Escherichia coli 2866750
Subsystem of AGORA2 Escherichia coli 2866750, a genome-scale metabolic model of Escherichia coli 2866750, version 2.01. It holds 4 reactions and 9 genes.

reaction | equation | compartment | EC | gene rule | PMID
GDPDPL: geranyl-diphosphate diphosphate-lyase [(3R)-linalool-forming] | Geranyl diphosphate + H2O ⇌ (3R)-Linalool + Diphosphate | cytosol | - | WP_000424181.1 or EC2866750_RS05040 | -
GRNLOR: geranial:NAD+ oxidoreductase | H2O + NAD+ + trans-Citral ⇌ Geranic acid + 2 H+ + NADH | cytosol | - | EC2866750_RS19730 or WP_001289162.1 or WP_001375360.1 | -
HMHOR: 3-hydroxy-5-methylhex-4-enoyl-CoA:NAD+ oxidoreductase | 3-Hydroxy-5-methylhex-4-enoyl-CoA + NAD+ ⇌ 5-Methyl-3-oxo-4-hexenoyl-CoA + H+ + NADH | cytosol | - | EC2866750_RS22005 or EC2866750_RS12515 | -
HMPGCOAAL: 3-hydroxy-3-(4-methylpent-3-en-1-yl)glutaryl-CoA acetate-lyase | 3-Hydroxy-3-(4-methylpent-3-en-1-yl)glutaryl-CoA ⇌ 7-Methyl-3-oxo-6-octenoyl-CoA + Acetate | cytosol | - | WP_000224721.1 or EC2866750_RS18660 | -